# Base excision repair - Clostridium perfringens 13
KEGG pathway cpe03410
Organism: Clostridium perfringens 13 (Prokaryotes > Bacteria > Clostridia > Clostridium)
The steps and any description are KEGG's general ones. This genome's genes are matched to them by orthology.
Class: Genetic Information Processing > Replication and repair

Genes
CPE2293: probable 8-oxoguanine DNA glycosylase [K03660; EC 3.2.2.-, 4.2.99.18]
CPE1318: endonuclease III [K10773; EC 3.2.2.-, 4.2.99.18]
CPE0265: uracil-DNA glycosylase [K03648; EC 3.2.2.27]
CPE2576: 3-methyladenine DNA glycosylase [K03652; EC 3.2.2.21]
CPE1174: 3'-exo-deoxyribonuclease [K01142; EC 3.1.11.2]
CPE1079: conserved hypothetical protein [K01151; EC 3.1.21.2]
CPE1994: DNA polymerase I [K02335; EC 2.7.7.7]
CPE2065: probable single-strand DNA-specific exonuclease [K07462; EC 3.1.-.-]
CPE2259: DNA ligase [K01972; EC 6.5.1.2]
